Reactions with no subsystem in Salmonella enterica subsp. enterica serovar Typhi str. Ty2 (part 5 of 6)
Subsystem of Path2Models BMID000000140268, a genome-scale metabolic model of Salmonella enterica subsp. enterica serovar Typhi str. Ty2. It holds 889 reactions and 579 genes.

reaction | equation | compartment | EC | gene rule | PMID
MNXR22552_i | NADH(2-) + CO(2) + D-ribulose 5-phosphate(2-) ⇌ 6-phosphonatooxy-D-gluconate + NAD(+) | intracellular | 1.1.1.- | - | -
MNXR16307_i: 4-(phosphonooxy)threonine:NAD oxidoreductase | NADH(2-) + 3-ammonio-2-oxopropyl phosphate(1-) + CO(2) ⇌ 4-(phosphonooxy)-L-threonine + NAD(+) | intracellular | 1.1.1.262 | MetaCyc_GH9O_115_MONOMER or MetaCyc_GH9O_201_MONOMER | -
MNXR61444_i | H(+) + NADH(2-) + 3-oxo-fatty acyl-CoA(4-) ⇌ a (3S)-3-hydroxyacyl-CoA + NAD(+) | intracellular | 1.1.1.211, 1.1.1.35 | MetaCyc_GH9O_4929_MONOMER | -
MNXR20333_i | H2O + a trans-2-enoyl-CoA ⇌ a (3S)-3-hydroxyacyl-CoA | intracellular | 4.2.1.17, 4.2.1.74 | MetaCyc_GH9O_577_MONOMER | -
MNXR20609_i | a (3R)-3-hydroxyacyl-CoA ⇌ a (3S)-3-hydroxyacyl-CoA | intracellular | 5.1.2.3 | MetaCyc_GH9O_4929_MONOMER | -
MNXR22918_i | H(+) + NADH(2-) + an [apo BCAA dehydrogenase E2 protein] N6-lipoyl-L-lysine ⇌ an [apo BCAA dehydrogenase E2 protein] N6-dihydrolipoyl-L-lysine + NAD(+) | intracellular | 1.8.1.4 | MetaCyc_GH9O_191_MONOMER | -
MNXR61473_i | H(+) + NADH(2-) + a [lipoyl-carrier protein] N6-lipoyl-L-lysine ⇌ a [lipoyl-carrier protein] N6-dihydrolipoyl-L-lysine + NAD(+) | intracellular | 1.8.1.4 | MetaCyc_GH9O_191_MONOMER | -
RXN-13872 | NAD(+) ⇌ cyclic ADP-ribose: C15H20N5O13P2 + nicotinamide | intracellular | - | - | -
RXN-13873 | cyclic ADP-ribose: C15H20N5O13P2 + H2O ⇌ ADP-D-ribose + H(+) | intracellular | - | - | -
MNXR55548_i: Dihydrolipoamide:NAD+ oxidoreductase | H(+) + NADH(2-) + lipoamide ⇌ (R)-dihydrolipoamide + NAD(+) | intracellular | 1.8.1.4 | MetaCyc_GH9O_191_MONOMER | -
MNXR22345_i | H(+) + NADH(2-) + 3-[(3aS,4S,5R,7aS)-5-hydroxy-7a-methyl-1-oxo-octahydro-1H-inden-4-yl]-3-oxopropanoyl-CoA ⇌ NAD(+) + 3-[(3aS,4S,5R,7aS)-5-hydroxy-7a-methyl-1-oxo-octahydro-1H-inden-4-yl]-3-hydroxypropanoyl-CoA | intracellular | 1.1.1.35 | - | -
MNXR22344_i | H2O + (2E)-3-[(3aS,4S,5R,7aS)-5-hydroxy-7a-methyl-1-oxo-octahydro-1H-inden-4-yl]prop-2-enoyl-CoA ⇌ 3-[(3aS,4S,5R,7aS)-5-hydroxy-7a-methyl-1-oxo-octahydro-1H-inden-4-yl]-3-hydroxypropanoyl-CoA | intracellular | 4.2.1.- | - | -
MNXR9077_i: acetyl-CoA:acetoin O-acetyltransferase | H(+) + NADH(2-) + acetyl-CoA(4-) + acetaldehyde ⇌ CoA + acetoin + NAD(+) | intracellular | 2.3.1.190 | MetaCyc_GH9O_845_MONOMER | -
MNXR24085_i | 2 H(+) + NADH(2-) + 5-chlorosalicylate + dioxygen ⇌ CO(2) + H2O + 4-chlorocatechol + NAD(+) | intracellular | 1.14.13.1 | MetaCyc_GH9O_839_MONOMER | -
MNXR24084_i | 2 H(+) + NADH(2-) + 4-chlorosalicylate + dioxygen ⇌ CO(2) + H2O + 4-chlorocatechol + NAD(+) | intracellular | 1.14.13.1 | MetaCyc_GH9O_839_MONOMER | -
MNXR37884_i | CO(2) + a 3-oxo-myristoyl-[acp] + holo-[acyl-carrier protein] ⇌ a dodecanoyl-[acp] + a malonyl-[acp] | intracellular | 2.3.1.41 | - | -
MNXR37883_i | CO(2) + a 3-oxo-dodecanoyl-[acp] + holo-[acyl-carrier protein] ⇌ a decanoyl-[acp] + a malonyl-[acp] | intracellular | 2.3.1.41 | - | -
MNXR37881_i | CO(2) + a 3-oxo-octanoyl-[acp] + holo-[acyl-carrier protein] ⇌ a malonyl-[acp] + a hexanoyl-[acp] | intracellular | 2.3.1.41 | - | -
MNXR37315_i | a 3-oxo-cis-Δ7-tetradecenoyl-[acp] + CO(2) + holo-[acyl-carrier protein] ⇌ a cis-Δ5-dodecenoyl-[acp] + a malonyl-[acp] | intracellular | 2.3.1.41 | - | -
MNXR24132_i | H(+) + a trans-Δ3-cis-Δ5-dodecenoyl-[acp] + NADPH ⇌ a cis-Δ5-dodecenoyl-[acp] + NADP(+) | intracellular | 1.3.1.10 | - | -
MNXR32099_i | H(+) + NADPH + precorrin-6A ⇌ NADP(+) + precorrin-6B | intracellular | 1.3.1.54 | MetaCyc_GH9O_1077_MONOMER | -
MNXR3850_i: nitric oxide, NADPH2:oxygen oxidoreductase | H(+) + 2 nitrate + NADP(+) ⇌ 2 nitric oxide + 2 dioxygen + NADPH | intracellular | 1.14.12.17 | MetaCyc_GH9O_371_MONOMER | -
MNXR22275_i | H2O + 2 an oxidized pseudoazurin + dinitrogen oxide ⇌ 2 H(+) + a reduced pseudoazurin + 2 nitric oxide | intracellular | 1.7.9.- | MetaCyc_GH9O_3524_MONOMER | -
MNXR62050_i | H2O + 2 ferricytochrome c + dinitrogen oxide ⇌ 2 H(+) + 2 a reduced c-type cytochrome + 2 nitric oxide | intracellular | 1.7.2.5 | MetaCyc_GH9O_3523_MONOMER or MetaCyc_GH9O_3524_MONOMER | -
MNXR61999_i | (S)-lactate + 2 ferricytochrome c ⇌ 2 a reduced c-type cytochrome + pyruvate | intracellular | 1.1.2.3 | MetaCyc_GH9O_4579_MONOMER | -
MNXR63083_i | 3 H(+) + a reduced c-type cytochrome + nitric oxide ⇌ ferricytochrome c + hydroxylamine | intracellular | 1.7.2.- | - | -
MNXR61914_i | 2 H2O + 4 ferricytochrome c ⇌ 4 a reduced c-type cytochrome + dioxygen | intracellular | 1.9.3.1 | - | -
MNXR62554_i | H2O + 2 ferricytochrome c + dinitrogen ⇌ 2 H(+) + 2 a reduced c-type cytochrome + dinitrogen oxide | intracellular | 1.7.2.4 | - | -
MNXR61471_i | 7 H(+) + nitrite + 6 a reduced c-type cytochrome ⇌ NH4(+) + 2 H2O + 6 ferricytochrome c | intracellular | 1.7.2.2 | MetaCyc_GH9O_4314_MONOMER | -
MNXR62051_i | H2O + nitric oxide + ferricytochrome c ⇌ 2 H(+) + nitrite + a reduced c-type cytochrome | intracellular | 1.7.2.1 | MetaCyc_GH9O_4314_MONOMER | -
MNXR62049_i | nitrite + ferricytochrome ⇌ nitrate + ferrocytochrome | intracellular | 1.9.6.1 | MetaCyc_GH9O_731_MONOMER | -
MNXR24220_i | 7 H(+) + nitrite + 6 a reduced cytochrome c552 ⇌ 6 an oxidized cytochrome c552 + NH4(+) + 2 H2O | intracellular | 1.7.2.2 | MetaCyc_GH9O_4314_MONOMER or MetaCyc_GH9O_5266_MONOMER | -
MNXR24226_i | H(+) + NH4(+) ⇌ NH4(+) | intracellular | - | - | -
MNXR21397_i | H(+) + diphosphate(3-) + N-acetylmuramoyl-L-alanyl-D-isoglutaminyl-N-(β-D-asparaginyl)-L-lysyl-D-alanyl-D-alanine-diphosphoundecaprenyl-N-acetylglucosamine + AMP ⇌ N-acetylmuramoyl-L-alanyl-D-isoglutaminyl-N-(β-D-asparatyl)-L-lysyl-D-alanyl-D-alanine-diphosphoundecaprenyl-N-acetylglucosamine + NH4(+) + ATP | intracellular | 6.3.1.- | MetaCyc_GH9O_4811_MONOMER | -
MNXR57681_i | pyrazinecarboxamide + H2O ⇌ pyrazine-2-carboxylate + NH4(+) | intracellular | 3.5.1.-, 3.5.1.19 | MetaCyc_GH9O_2048_MONOMER | -
MNXR37222_i | 4 H(+) + H2O + 4 porphobilinogen(1-) ⇌ 4 H(+) + 4 NH4(+) + hydroxymethylbilane | intracellular | 2.5.1.61 | MetaCyc_GH9O_4876_MONOMER | -
MNXR32575_i | H2O + uroporphyrinogen III(8-) ⇌ hydroxymethylbilane | intracellular | 4.2.1.75 | MetaCyc_GH9O_4875_MONOMER | -
MNXR24109_i | H2O + [tRNAArg2]-adenosine34 ⇌ NH4(+) + [tRNAArg2]-inosine34 | intracellular | 3.5.4.- | MetaCyc_GH9O_356_MONOMER | -
MNXR63351_i | 2 H(+) + H2O + dioxygen + 4-Imidazolone-5-propanoate ⇌ NH4(+) + formate + 4-oxoglutaramate | intracellular | - | - | -
MNXR37985_i | H2O + 4-deoxy-4-formamido-α-L-arabinopyranosyl ditrans,octacis-undecaprenyl phosphate ⇌ 4-amino-4-deoxy-alpha-L-arabinopyranosyl ditrans,octacis-undecaprenyl phosphate + formate | intracellular | - | - | -
MNXR63857_i | 2 4-amino-4-deoxy-alpha-L-arabinopyranosyl ditrans,octacis-undecaprenyl phosphate + Kdo2-lipid A(6-) ⇌ (beta-L-Ara4N)2-(KDO)2-lipid A(2-) + 2 ditrans,octacis-undecaprenyl phosphate | intracellular | 2.4.2.43 | MetaCyc_GH9O_678_MONOMER | -
MNXR63867_i | UDP + 4-deoxy-4-formamido-α-L-arabinopyranosyl ditrans,octacis-undecaprenyl phosphate ⇌ UDP-4-deoxy-4-formamido-beta-L-arabinose + ditrans,octacis-undecaprenyl phosphate | intracellular | 2.7.8.30 | MetaCyc_GH9O_681_MONOMER | -
MNXR2552_i: glycinamide ribonucleotide transformylase | H(+) + N(2)-formyl-N(1)-(5-phospho-D-ribosyl)glycinamide(2-) + ADP + phosphate ⇌ ATP + formate + N(1)-(5-phospho-D-ribosyl)glycinamide(1-) | intracellular | 2.1.2.- | MetaCyc_GH9O_442_MONOMER or MetaCyc_GH9O_1284_MONOMER | -
MNXR22864_i | H2O + formyl-isoglutamine ⇌ formate + L-isoglutamine | intracellular | - | - | -
MNXR62898_i | H2O + octadecanal ⇌ H(+) + heptadecane + formate | intracellular | 4.1.99.- | - | -
MNXR8543_i: Octadecanal alkane-lyase | H2O + heptadecane + formate + 2 NADP(+) ⇌ H(+) + octadecanal + dioxygen + 2 NADPH | intracellular | 4.1.99.5 | - | -
MNXR62451_i | H(+) + NADPH + a stearoyl-[acp] ⇌ octadecanal + NADP(+) + holo-[acyl-carrier protein] | intracellular | 1.2.1.80 | - | -
MNXR62885_i | diphosphate(3-) + AMP + a palmitoyl-[acp] ⇌ palmitate + ATP + holo-[acyl-carrier protein] | intracellular | 6.2.1.20 | - | -
RXN3O-1803 | a palmitoyl-[acp] + a malonyl-[acp] ⇌ a 3-oxo-stearoyl-[acp] + CO(2) + holo-[acyl-carrier protein] | intracellular | - | - | -
MNXR62886_i | stearate + ATP + holo-[acyl-carrier protein] ⇌ diphosphate(3-) + AMP + a stearoyl-[acp] | intracellular | 6.2.1.20 | - | -
MNXR24126_i | diphosphate(3-) + AMP + a tRNA 2-thiouridine34 + a [TusE sulfur carrier protein]-L-cysteine ⇌ a tRNA uridine34 + a [TusE sulfur carrier protein]-S-sulfanylcysteine + ATP | intracellular | - | MetaCyc_GH9O_2277_MONOMER | -
MNXR54932_i | ATP + laurate + holo-[acyl-carrier protein] ⇌ diphosphate(3-) + AMP + a dodecanoyl-[acp] | intracellular | 6.2.1.20 | MetaCyc_GH9O_3736_MONOMER | -
MNXR63196_i | 2 H(+) + diphosphate(3-) + AMP + a [tRNAIle2]-2-lysidine34 ⇌ a [tRNAIle2]-cytidine34 + ATP + L-lysinium(1+) | intracellular | 6.3.4.19 | MetaCyc_GH9O_300_MONOMER | -
MNXR62640_i | 2 H(+) + 2-Methyl-4-amino-5-hydroxymethylpyrimidine diphosphate + 2-(2-carboxy-4-methylthiazol-5-yl)ethyl phosphate ⇌ diphosphate(3-) + CO(2) + thiamine(1+) monophosphate(2-) | intracellular | 2.5.1.3 | MetaCyc_GH9O_5142_MONOMER | -
MNXR24053_i | CO(2) + Cl(-) + protoanemonin ⇌ (2-chloro-5-oxo-2,5-dihydro-2-furyl)acetate | intracellular | - | - | -
MNXR13050_i | H2O + (2-chloro-5-oxo-2,5-dihydro-2-furyl)acetate ⇌ 2 H(+) + Cl(-) + maleylacetate | intracellular | - | - | -
MNXR61974_i | H(+) + 2,4-dinitrophenyl-S-glutathione + Cl(-) ⇌ 1-chloro-2,4-dinitrobenzene + glutathione | intracellular | 2.5.1.18 | MetaCyc_GH9O_3912_MONOMER or MetaCyc_GH9O_4566_MONOMER | -
MNXR62674_i | 3 H(+) + selenous acid + AMP + glutathione disulfide(2-) ⇌ 2 H(+) + adenosine 5'-phosphoselenate + 2 glutathione | intracellular | 1.8.4.9 | - | -
MNXR23095_i | glutathione + intracellular S0 ⇌ S-sulfanylglutathionate(1-) | intracellular | - | - | -
MNXR37333_i | 2 H(+) + 2 S-sulfanylglutathionate(1-) ⇌ bisorganyltrisulfane + hydrogen sulfide | intracellular | - | - | -
MNXR20655_i | 2 glutathione + an oxidized glutaredoxin ⇌ glutathione disulfide(2-) + a reduced glutaredoxin | intracellular | 1.8.4.- | - | -
MNXR24028_i | H2O + arsenite(1-) + an oxidized glutaredoxin ⇌ a reduced glutaredoxin + arsenate(2-) | intracellular | 1.20.4.1 | MetaCyc_GH9O_5408_MONOMER | -
MNXR37677_i | purine ribonucleoside + arsenate(2-) ⇌ ribose-1-arsenate + purine nucleobase | intracellular | 2.4.2.1 | MetaCyc_GH9O_532_MONOMER or MetaCyc_GH9O_5740_MONOMER | -
RXN-14029 | a purine 2'-deoxyribonucleoside: + phosphate ⇌ purine nucleobase + 2-deoxy-alpha-D-ribose 1-phosphate(2-) | intracellular | - | MetaCyc_GH9O_532_MONOMER or MetaCyc_GH9O_5740_MONOMER | -
MNXR37237_i | purine ribonucleoside + phosphate ⇌ alpha-D-ribose 1-phosphate(2-) + purine nucleobase | intracellular | 2.4.2.1 | MetaCyc_GH9O_532_MONOMER or MetaCyc_GH9O_5740_MONOMER | -
MNXR731_i: R03758 | 2 H(+) + L-2-amino-3-oxobutanoate ⇌ ammonioacetone + CO(2) | intracellular | 1.1.1.103 | - | -
MNXR24112_i | H(+) + pyruvate + a [pyruvate dehydrogenase E2 protein] N6-lipoyl-L-lysine ⇌ CO(2) + a [pyruvate dehydrogenase E2 protein] N6-S-acetyldihydrolipoyl-L-lysine | intracellular | 1.2.4.1 | MetaCyc_GH9O_188_MONOMER or MetaCyc_GH9O_2586_MONOMER | -
MNXR62612_i | Thiamine diphosphate + a [pyruvate dehydrogenase E2 protein] N6-S-acetyldihydrolipoyl-L-lysine ⇌ a [pyruvate dehydrogenase E2 protein] N6-lipoyl-L-lysine + 2-Hydroxyethyl-ThPP | intracellular | - | MetaCyc_GH9O_188_MONOMER or MetaCyc_GH9O_2586_MONOMER | -
MNXR56370_i: 2-Acetolactate pyruvate-lyase (carboxylating) | pyruvate + 2-Hydroxyethyl-ThPP ⇌ H(+) + 2-acetyllactate + Thiamine diphosphate | intracellular | 2.2.1.6 | t0120 or t0121 or t3396 or t3397 or t3722 or t3723 | -
MNXR57101_i | H(+) + AMP + Thiamine diphosphate ⇌ ATP + thiamine(1+) | intracellular | 2.7.6.2 | - | -
MNXR5103_i | H(+) + thiamine(1+) monophosphate(2-) + ADP ⇌ ATP + thiamine(1+) | intracellular | 2.7.1.89 | MetaCyc_GH9O_2311_MONOMER | -
MNXR5047_i | H2O + thiamine(1+) monophosphate(2-) ⇌ thiamine(1+) + phosphate | intracellular | 3.1.3.2 | MetaCyc_GH9O_5223_MONOMER | -
MNXR9219_i | 2 H(+) + S-adenosyl-L-methionine + cobalt-precorrin-7 ⇌ CO(2) + S-adenosyl-L-homocysteine + cobalt-precorrin-8x | intracellular | 2.1.1.196 | MetaCyc_GH9O_1072_MONOMER | -
MNXR37818_i | cobalt-precorrin-8x ⇌ cobyrinate | intracellular | - | MetaCyc_GH9O_1070_MONOMER | -
MNXR17541_i | H(+) + S-adenosyl-L-homocysteine + cobalt-precorrin-7 ⇌ S-adenosyl-L-methionine + cobalt-precorrin-6B | intracellular | 2.1.1.- | MetaCyc_GH9O_1072_MONOMER | -
MNXR1262_i | H(+) + cobalt-precorrin-6A + NADPH ⇌ cobalt-precorrin-6B + NADP(+) | intracellular | - | MetaCyc_GH9O_1077_MONOMER | -
MNXR7654_i: 5,6,7,8-tetrahydropteridine:NADP+ oxidoreductase | H(+) + 6,7-dihydropteridine + NADPH ⇌ 5,6,7,8-tetrahydropteridine + NADP(+) | intracellular | 1.5.1.34 | MetaCyc_GH9O_2979_MONOMER | -
MNXR22677_i | H(+) + N-acetyl-L-2-aminoadipate 6-phosphate + NADPH ⇌ N-acetyl-L-2-aminoadipate semialdehyde + NADP(+) + phosphate | intracellular | - | MetaCyc_GH9O_5096_MONOMER | -
MNXR37817_i | S-adenosyl-L-homocysteine + cobalt-precorrin-5A ⇌ S-adenosyl-L-methionine + cobalt-precorrin-4 | intracellular | 2.1.1.133 | MetaCyc_GH9O_1074_MONOMER | -
MNXR37816_i | H(+) + S-adenosyl-L-methionine + cobalt-precorrin-3 ⇌ S-adenosyl-L-homocysteine + cobalt-precorrin-4 | intracellular | 2.1.1.131 | MetaCyc_GH9O_1076_MONOMER | -
MNXR37815_i | H(+) + S-adenosyl-L-homocysteine + cobalt-precorrin-3 ⇌ S-adenosyl-L-methionine + cobalt-precorrin-2 | intracellular | 2.1.1.151 | MetaCyc_GH9O_1079_MONOMER | -
MNXR36765_i | 2 H(+) + precorrin-4(8-) + S-adenosyl-L-homocysteine ⇌ S-adenosyl-L-methionine + precorrin-3B | intracellular | 2.1.1.131 | MetaCyc_GH9O_1076_MONOMER | -
MNXR9218_i | 2 H(+) + S-adenosyl-L-homocysteine + cobalt-precorrin-6A ⇌ S-adenosyl-L-methionine + cobalt-precorrin-5B | intracellular | 2.1.1.195 | MetaCyc_GH9O_1071_MONOMER | -
MNXR9226_i | H2O + cobalt-precorrin-5A ⇌ H(+) + cobalt-precorrin-5B + acetaldehyde | intracellular | 3.7.1.12 | MetaCyc_GH9O_1075_MONOMER | -
MNXR8202_i: fluoroacetaldehyde:L-threonine aldehydetransferase | 4-fluoro-L-threonine zwitterion + acetaldehyde ⇌ L-threonine zwitterion + fluoroacetaldehyde | intracellular | 2.2.1.8 | - | -
MNXR63891_i | 2-amino-3-hydroxybutanoic acid ⇌ glycine + acetaldehyde | intracellular | 4.1.2.5 | MetaCyc_GH9O_373_MONOMER | -
MNXR22261_i | H(+) + 2-iminoacetate + hydrogen peroxide ⇌ glycine + dioxygen | intracellular | 1.4.3.19 | - | -
MNXR3652_i | H2O + N(alpha)-methyl-L-tryptophan zwitterion + dioxygen ⇌ hydrogen peroxide + formaldehyde + L-tryptophan zwitterion | intracellular | 1.5.3.2 | MetaCyc_GH9O_2367_MONOMER | -
MNXR4427_i: methanol:hydrogen-peroxide oxidoreductase | 2 H2O + formaldehyde ⇌ methanol + hydrogen peroxide | intracellular | 1.11.1.21, 1.11.1.6, 1.11.1.7 | t1198 or t3510 | -
MNXR37225_i | H2O + a pectin ⇌ methanol + a pectate | intracellular | 3.1.1.11 | MetaCyc_GH9O_2730_MONOMER | -
MNXR22497_i | methanol + a homogalacturonan ⇌ methylesterified 1,4-α-D-galacturonosyl + H2O | intracellular | 3.1.1.11 | MetaCyc_GH9O_2730_MONOMER | -
MNXR18591_i: R09093 | (6R)-5,10-methylenetetrahydrofolate + H2O ⇌ formaldehyde + (6S)-5,6,7,8-tetrahydrofolate | intracellular | - | - | -
MNXR4244_i: L-phenylalanine,tetrahydrobiopterin:oxygen oxidoreductase(4-hydroxylating) | 5,6,7,8-tetrahydrobiopterin + dioxygen + L-phenylalanine ⇌ 4a-hydroxytetrahydrobiopterin + L-tyrosine zwitterion | intracellular | 1.14.16.1 | - | -
MNXR57578_i | 2 H(+) + 2-iminoacetate + 5'-deoxyadenosine + L-methionine zwitterion + 4-methylphenol + an oxidized electron acceptor ⇌ S-adenosyl-L-methionine + AH2 + L-tyrosine zwitterion | intracellular | 4.1.99.19 | MetaCyc_GH9O_5138_MONOMER | -
MNXR24277_i | S-adenosyl-L-homocysteine + a methylated ribosomal protein L11 ⇌ S-adenosyl-L-methionine + a non-methylated ribosomal protein L11 | intracellular | - | MetaCyc_GH9O_4204_MONOMER | -
MNXR64212_i | H(+) + S-adenosyl-L-homocysteine + a tRNA containing 5-methyluridine54 ⇌ S-adenosyl-L-methionine + a tRNA uridine54 | intracellular | 2.1.1.35 | MetaCyc_GH9O_5104_MONOMER | -
MNXR57399_i | H(+) + 5-methyluracil747 in 23S rRNA + S-adenosyl-L-homocysteine ⇌ uracil747 in 23S rRNA + S-adenosyl-L-methionine | intracellular | 2.1.1.189 | MetaCyc_GH9O_3669_MONOMER | -
MNXR49698_i | S-adenosyl-L-homocysteine + a methylated methyl acceptor ⇌ S-adenosyl-L-methionine + a demethylated methyl acceptor | intracellular | 2.1.1.- | - | -
MNXR19362_i: S-Adenosyl-L-methionine:unsaturated-phospholipid methyltransferase (cyclizing) | H(+) + S-adenosyl-L-homocysteine + a phospholipid cyclopropane fatty acid ⇌ a phospholipid olefinic fatty acid + S-adenosyl-L-methionine | intracellular | 2.1.1.79 | MetaCyc_GH9O_1894_MONOMER | -
MNXR19361_i | H(+) + S-adenosyl-L-homocysteine + a protein L-β-isoaspartate α-methyl ester ⇌ S-adenosyl-L-methionine + a [protein]-L-β-isoaspartate | intracellular | 2.1.1.77 | MetaCyc_GH9O_3631_MONOMER | -
MNXR22215_i | 2 Fe(2+) + 2 dioxygen ⇌ 2 Fe(3+) + 2 superoxide | intracellular | - | - | -
MNXR62621_i | H(+) + Fe(2+) + hydrogen peroxide ⇌ Fe(3+) + H2O + hydroxyl | intracellular | - | - | -
MNXR62372_i | H(+) + 8-oxo-dGTP ⇌ dGTP(3-) + hydroxyl | intracellular | - | - | -
MNXR62371_i | H(+) + 8-oxo-GTP ⇌ GTP + hydroxyl | intracellular | - | - | -
MNXR4893_i: superoxide:superoxide oxidoreductase | 2 H(+) + 2 superoxide ⇌ hydrogen peroxide + dioxygen | intracellular | 1.15.1.1 | MetaCyc_GH9O_1878_MONOMER or MetaCyc_GH9O_1888_MONOMER | -
MNXR21517_i: R09996 | dioxygen + dinitrogen ⇌ 2 nitric oxide | intracellular | - | - | -
MNXR20832_i | 2 H(+) + NADH(2-) + 5-methylsalicylate + dioxygen ⇌ CO(2) + H2O + NAD(+) + 4-methylcatechol | intracellular | 1.14.13.1 | MetaCyc_GH9O_839_MONOMER | -
MNXR63219_i | H(+) + a 2(R)-hydroperoxy fatty acid ⇌ CO(2) + H2O + fatty aldehyde | intracellular | - | - | -
MNXR62608_i | CO(2) + phosphoenolpyruvate + IDP ⇌ ITP(3-) + oxaloacetate | intracellular | 4.1.1.32 | MetaCyc_GH9O_4345_MONOMER or MetaCyc_GH9O_5094_MONOMER | -
MNXR20176_i | a biotinylated [BCCP monomer] + diphosphate(3-) + AMP ⇌ a [biotin-carboxyl-carrier protein monomer] + ATP + biotin | intracellular | 6.3.4.15 | MetaCyc_GH9O_5115_MONOMER | -
MNXR63936_i | thioredoxin + biotinate sulfoxide ⇌ thioredoxin disulfide + H2O + biotin | intracellular | 1.-.-.- | MetaCyc_GH9O_4517_MONOMER | -
MNXR20056_i: Biotin:apo-[propionyl-CoA:carbon-dioxide ligase (ADP-forming)] | diphosphate(3-) + AMP + [propionyl-CoA:carbon-dioxide ligase (ADP-forming)] ⇌ apo-[propionyl-CoA:carbon-dioxide ligase (ADP-forming)] + ATP + biotin | intracellular | 6.3.4.10 | MetaCyc_GH9O_5115_MONOMER | -
MNXR56456_i: Biotin:apo[methylmalonyl-CoA:pyruvate carboxyltransferase] ligase (AMP-forming) | ATP + biotin + a calmodulin L-lysine ⇌ diphosphate(3-) + AMP + [3-methylcrotonoyl-CoA:carbon-dioxide ligase(ADP-forming)] | intracellular | 6.3.4.11, 6.3.4.9 | MetaCyc_GH9O_5115_MONOMER | -
MNXR20058_i | diphosphate(3-) + AMP + [methylmalonyl-CoA:pyruvate carboxytransferase] ⇌ a apo-[methylmalonyl-CoA:pyruvate carboxytransferase] + ATP + biotin | intracellular | 6.3.4.9 | MetaCyc_GH9O_5115_MONOMER | -
MNXR26520_i: Acid:CoA ligase (AMP-forming) | diphosphate(3-) + AMP + acyl-CoA ⇌ CoA + ATP + fatty acid anion | intracellular | 6.2.1.2 | MetaCyc_GH9O_1981_MONOMER | -
MNXR6741_i: Acyl phosphate phosphohydrolase | H(+) + fatty acid anion + phosphate ⇌ acyl monophosphate + H2O | intracellular | 3.6.1.7 | MetaCyc_GH9O_2470_MONOMER | -
MNXR10704_i: Acyl-CoA hydrolase | H2O + acyl-CoA ⇌ H(+) + CoA + fatty acid anion | intracellular | 3.1.2.18, 3.1.2.19, 3.1.2.20 | MetaCyc_GH9O_3103_MONOMER | -
MNXR63924_i | 2 H(+) + diphosphate(3-) + AMP + glutamyl-queuosine at position 34 of a tRNAAsp ⇌ ATP + L-glutamate + queuosine at position 34 of a tRNAAsp | intracellular | 2.4.1.- | MetaCyc_GH9O_235_MONOMER | -
MNXR62071_i | ATP + messenger RNA ⇌ diphosphate(3-) + messenger RNA | intracellular | 2.7.7.19 | MetaCyc_GH9O_234_MONOMER | -
MNXR20335_i: 2,3-dihydroxybenzoate:L-serine ligase | 3 H(+) + 6 diphosphate(3-) + 6 AMP + enterobactin ⇌ 6 ATP + 3 2,3-dihydroxybenzoate + 3 L-serine | intracellular | 6.3.2.14 | MetaCyc_GH9O_2960_MONOMER or MetaCyc_GH9O_2968_MONOMER | -
MNXR21418_i | a carboxy-adenylated small subunit of molybdopterin synthase + diphosphate(3-) ⇌ a small subunit of molybdopterin synthase + ATP | intracellular | 2.7.7.80 | - | -
MNXR63502_i | H(+) + ATP + molybdopterin(3-) ⇌ diphosphate(3-) + adenylyl-molybdopterin | intracellular | 2.7.7.75 | MetaCyc_GH9O_8_MONOMER | -
MNXR61222_i: adenylyl-molybdopterin:molybdate molybdate transferase (AMP-forming) | H(+) + molybdic acid + adenylyl-molybdopterin ⇌ 3 H(+) + AMP + H2O + MoO2-molybdopterin cofactor | intracellular | 2.10.1.1 | MetaCyc_GH9O_2648_MONOMER | -
MNXR64146_i | diphosphate(3-) + AMP + a (R)-2-hydroxy straight chain 2,3,4-saturated fatty acyl CoA ⇌ CoA + ATP + a (R)-2-hydroxy straight chain 2,3,4-saturated fatty acid | intracellular | 6.2.1.- | - | -
MNXR61616_i | 2 H(+) + a citrate lyase apo-[acyl-carrier protein] + 2'-(5''-triphosphoribosyl)-3'-dephospho-CoA ⇌ diphosphate(3-) + a citrate lyase holo-[acyl-carrier protein] | intracellular | 2.7.7.61 | MetaCyc_GH9O_2933_MONOMER | -
MNXR63945_i | H(+) + diphosphate(3-) + GTP ⇌ H(+) + guanosine 3'-diphosphate 5'-triphosphate + H2O | intracellular | 3.1.7.2 | MetaCyc_GH9O_4632_MONOMER | -
MNXR37323_i | diphosphate(3-) + AMP + OPC8-CoA ⇌ CoA + ATP + 3-oxo-2-(cis-2'-pentenyl)-cyclopentane-1-octanoate | intracellular | 6.2.1.- | - | -
MNXR61474_i | thioredoxin + a protein-L-methionine-(R)-S-oxide ⇌ thioredoxin disulfide + H2O + L-methionine zwitterion | intracellular | 1.8.4.12 | MetaCyc_GH9O_2051_MONOMER | -
MNXR7342_i: Formyl-L-methionyl peptide amidohydrolase | H2O + formyl-L-methionyl peptide ⇌ H(+) + formate + methionyl peptide | intracellular | 3.5.1.88 | MetaCyc_GH9O_4238_MONOMER | -
MNXR1428_i: 2,3-diaminopropanoate ammonia-lyase (adding water; pyruvate-forming) | H(+) + 3-amino-L-alanine + H2O ⇌ 2 NH4(+) + pyruvate | intracellular | 4.3.1.15 | MetaCyc_GH9O_2503_MONOMER | -
MNXR61446_i | 2 H(+) + 2 a reduced cytochrome c-553 + pyruvate ⇌ 2 an oxidized cytochrome c-553 + (R)-lactate | intracellular | 1.1.2.5 | MetaCyc_GH9O_850_MONOMER or MetaCyc_GH9O_1622_MONOMER | -
MNXR61613_i | pyruvate + 3'-phospho-L-histidine ⇌ a [protein]-L-histidine + phosphoenolpyruvate | intracellular | 2.7.3.9 | MetaCyc_GH9O_520_MONOMER | -
MNXR3449_i: 3-mercaptopyruvate:cyanide sulfurtransferase | H(+) + pyruvate + isothiocyanic acid ⇌ H(+) + 3-mercaptopyruvate + hydrogen cyanide | intracellular | 2.8.1.2 | MetaCyc_GH9O_403_MONOMER | -
MNXR22557_i | pyruvate + hydroxylamine ⇌ H2O + pyruvate oxime | intracellular | - | - | -
MNXR61854_i | pyruvate + N-acetyl-alpha-D-mannosamine ⇌ N-acetylneuraminate | intracellular | 4.1.3.3 | MetaCyc_GH9O_4153_MONOMER | -
MNXR63875_i | a biotinylated [BCCP dimer] + malonyl-CoA ⇌ a carboxylated-biotinylated [BCCP dimer] + acetyl-CoA(4-) | intracellular | 6.4.1.2 | - | -
MNXR22346_i | H2O + 3-[(3aS,4S,5R,7aS)-5-hydroxy-7a-methyl-1-oxo-octahydro-1H-inden-4-yl]-3-oxopropanoyl-CoA ⇌ H(+) + 3-[(3aS,4S,5R,7aS)-5-hydroxy-7a-methyl-1-oxo-octahydro-1H-indene-4-carboxylate + acetyl-CoA(4-) | intracellular | 3.1.2.- | - | -
MNXR20332_i | a cis-3-enoyl-CoA ⇌ a trans-2-enoyl-CoA | intracellular | 5.3.3.8 | MetaCyc_GH9O_4929_MONOMER | -
MNXR61807_i | H2O + protein polypeptide chain ⇌ a peptide | intracellular | 3.4.24.-, 3.4.24.55, 3.4.24.76, 3.4.24.77 | MetaCyc_GH9O_568_MONOMER or MetaCyc_GH9O_887_MONOMER or MetaCyc_GH9O_1288_MONOMER or MetaCyc_GH9O_1526_MONOMER or MetaCyc_GH9O_2045_MONOMER or MetaCyc_GH9O_4075_MONOMER or MetaCyc_GH9O_4186_MONOMER | -
MNXR59119_i: ATP:protein phosphotransferase | ATP + protein polypeptide chain ⇌ a phosphoprotein + ADP | intracellular | 2.7.1.13, 2.7.11.1, 2.7.11.10, 2.7.11.11, 2.7.11.12, 2.7.11.13, 2.7.11.17, 2.7.11.21, 2.7.11.22, 2.7.11.24, 2.7.11.25, 2.7.11.30, 2.7.11.8, 2.7.11.9, 2.7.12.1, 2.7.12.2 | MetaCyc_GH9O_4945_MONOMER | -
MNXR59120_i: Phosphoprotein phosphohydrolase | H2O + a phosphoprotein ⇌ protein polypeptide chain + phosphate | intracellular | 3.1.3.16 | MetaCyc_GH9O_3607_MONOMER | -
MNXR59540_i: L-Leucyl-tRNA:protein leucyltransferase | Leu-tRNA(Leu) + protein polypeptide chain ⇌ L-leucyl-protein + polynucleotide | intracellular | 2.3.2.6 | MetaCyc_GH9O_2564_MONOMER | -
MNXR61873_i | H2O + N-substituted aminoacyl-tRNA ⇌ an N-substituted amino acid + polynucleotide | intracellular | 3.1.1.29 | MetaCyc_GH9O_1441_MONOMER | -
MNXR63853_i | polynucleotide ⇌ tRNA containing 5,6-dihydrouridine | intracellular | - | MetaCyc_GH9O_840_MONOMER or MetaCyc_GH9O_4208_MONOMER or MetaCyc_GH9O_5215_MONOMER | -
MNXR63856_i | sn-glycerol 1-phosphate(2-) + a diacylglycerol prolipoprotein ⇌ a prolipoprotein + sn-glycerol 3-phosphate(2-) | intracellular | - | MetaCyc_GH9O_3724_MONOMER | -
MNXR63889_i | H(+) + ADP + 3-(3-sn-phosphatidyl)-sn-glycerol 1-phosphate ⇌ ATP + sn-glycerol 3-phosphate(2-) | intracellular | - | MetaCyc_GH9O_881_MONOMER | -
MNXR60968_i: UDP-N-acetylmuramoyl-L-alanyl-D-glutamyl-6-carboxy-L-lysyl-D-alanyl-D-alanine carboxypeptidase | D-alanine zwitterion + UDP-N-acetylmuramoyl-L-alanyl-D-glutamyl-meso-2,6-diaminoheptanedioate-D-alanine(4-) ⇌ UDP-N-acetylmuramoyl-L-alanyl-D-glutamyl-6-carboxy-L-lysyl-D-alanyl-D-alanine + H2O | intracellular | 3.4.17.8 | MetaCyc_GH9O_1039_MONOMER or MetaCyc_GH9O_4106_MONOMER | -
MNXR62278_i | H(+) + a peptidoglycan with D,D cross-link (S. aureus) + 4 D-alanine zwitterion + Undecaprenyl diphosphate ⇌ 2 a peptidoglycan dimer (S. aureus) + 3 H2O | intracellular | 3.4.16.4 | MetaCyc_GH9O_1039_MONOMER or MetaCyc_GH9O_4106_MONOMER | -
MNXR62348_i | a peptidoglycan dimer (meso-diaminopimelate containing) + 2 H2O ⇌ a peptidoglycan with D,D cross-links (meso-diaminopimelate containing) + 2 D-alanine zwitterion + Undecaprenyl diphosphate | intracellular | 3.4.16.4 | MetaCyc_GH9O_1039_MONOMER or MetaCyc_GH9O_4106_MONOMER | -
MNXR62358_i | H(+) + a peptidoglycan with D,D cross-link (E. faecium) + 4 D-alanine zwitterion + Undecaprenyl diphosphate ⇌ 2 a peptidoglycan dimer (E. faeciums) + 3 H2O | intracellular | 3.4.16.4 | MetaCyc_GH9O_1039_MONOMER or MetaCyc_GH9O_4106_MONOMER | -